Threonine and Lysine Metabolism in an organism or community that the file does not name
Subsystem of iJS2012_centralMets (SBRG/sbaas), a genome-scale metabolic model of an organism or community that the file does not name. It holds 7 reactions.
The model file names no subsystems; reactions are grouped by the subsystem or pathway that their identifiers have in BiGG, VMH, KEGG or MetaCyc, so a group may be only a fragment of its pathway.

1. Aspartate kinase, EC 2.7.2.4
   asp-L + ATP C10H12N5O13P3 → 4-Phospho-L-aspartate + ADP C10H12N5O10P2  (cytosol)

2. Homoserine dehydrogenase (NADPH), EC 1.1.1.3
   hom-L + NADP+ → L-Aspartate 4-semialdehyde + H+ + NADPH  (cytosol)

3. Aspartate-semialdehyde dehydrogenase, EC 1.2.1.11
   L-Aspartate 4-semialdehyde + NADP+ + Phosphate → 4-Phospho-L-aspartate + H+ + NADPH  (cytosol)

4. Succinyl-diaminopimelate desuccinylase, EC 3.5.1.18
   H2O + N-Succinyl-LL-2,6-diaminoheptanedioate → 26dap-LL + Succinate  (cytosol)

5. Diaminopimelate epimerase, EC 5.1.1.7
   26dap-LL → Meso-2,6-Diaminoheptanedioate  (cytosol)

6. Diaminopimelate decarboxylase, EC 4.1.1.20
   Meso-2,6-Diaminoheptanedioate + H+ → CO2 + lys-L  (cytosol)

7. Succinyldiaminopimelate transaminase, EC 2.6.1.17
   2-Oxoglutarate + N-Succinyl-LL-2,6-diaminoheptanedioate → glu-L + N-Succinyl-2-L-amino-6-oxoheptanedioate  (cytosol)